Thiamine metabolism in an organism or community that the file does not name
Subsystem of 1496.2748.PATRIC.KEGGprot.bhi (csbl/cdifficile_diet_interactions), a genome-scale metabolic model of an organism or community that the file does not name. It holds 9 reactions and 16 genes.
The model file names no subsystems; reactions are grouped by the subsystem or pathway that their identifiers have in BiGG, VMH, KEGG or MetaCyc, so a group may be only a fragment of its pathway.
Gene identifiers with a prefix, such as cdc:CD196_1523, appear to be sequence matches in KEGG and can belong to other species.

1. Hydroxyethylthiazole Kinase (rxn31983_c), EC 2.7.1.50
   4-Methyl-5--2-hydroxyethyl-thiazole + ATP <=> 4-Methyl-5--2-phosphoethyl-thiazole + ADP + H+  (cytosol)
   Genes: cdc:CD196_1523 or bmet:BMMGA3_07545 or beo:BEH_07000

2. Tmp-Ppase (rxn29006_c), EC 2.5.1.3
   H+ + 4-Methyl-5--2-phosphoethyl-thiazole + 4-Amino-2-methyl-5-diphosphomethylpyrimidine <=> PPi + Thiamine phosphate  (cytosol)
   Genes: cdc:CD196_1524 or pbj:VN24_01925 or cdf:CD630_17060

3. Rxnqt-4191.D (rxn33098_c), EC 3.1.3.-, 3.1.3.100, 3.1.3.2
   Thiamine phosphate + H2O => Thiamin + Phosphate + H+  (cytosol)
   Genes: llm:llmg_1854 or cdf:CD630_25760 or cpy:Cphy_1463 or cdc:CD196_3166 or psuu:Psuf_007680

4. Thiamine Pyrophosphokinase (rxn32226_c), EC 2.7.6.2
   ATP + Thiamin <=> AMP + TPP + H+  (cytosol)
   Genes: jpo:G7058_02120 or cdc:CD196_2413

5. Thiamin Diphosphate Phosphohydrolase (rxn31790_c), EC 3.6.1.15
   H2O + TPP <=> Phosphate + H+ + Thiamine phosphate  (cytosol)
   Genes: cdf:CD630_25760 or cpy:Cphy_1463 or cdc:CD196_3166 or psuu:Psuf_007680

6. Hydroxymethylpyrimidine Kinase (Phosphorylating) (rxn28046_c), EC 2.7.1.49
   Toxopyrimidine + ATP <=> ADP + H+ + 4-Amino-5-phosphomethyl-2-methylpyrimidine  (cytosol)
   Genes: cdf:CD630_15990

7. Hydroxymethylpyrimidine Phosphokinase (rxn28109_c), EC 2.7.4.7
   4-Amino-5-phosphomethyl-2-methylpyrimidine + ATP <=> 4-Amino-2-methyl-5-diphosphomethylpyrimidine + ADP  (cytosol)
   Genes: cdf:CD630_15990

8. 1-Deoxy-D-Xylulose-5-Phosphate Synthase (rxn27845_c), EC 2.2.1.7
   Pyruvate + H+ + Glyceraldehyde3-phosphate => CO2 + 1-deoxy-D-xylulose5-phosphate  (cytosol)
   Genes: cdc:CD196_1067

9. 2-(2-carboxy-4-methylthiazol-5-yl)ethyl phosphate isomerase (rxn16823_c), EC 5.3.99.10
   (2R,5Z)-4-methyl-5-[2-(phosphonatooxy)ethylidene]-2,5-dihydro-1,3-thiazole-2-carboxylate => 2-(2-Carboxy-4-methylthiazol-5-yl)ethyl phosphate  (cytosol)
   Genes: bthi:BTK_04255